Glycine, serine and threonine metabolism in Gluconacetobacter diazotrophicus (strain ATCC 49037 / DSM 5601 / PAl5)
Subsystem of Path2Models BMID000000142599, a genome-scale metabolic model of Gluconacetobacter diazotrophicus (strain ATCC 49037 / DSM 5601 / PAl5). It holds 33 reactions and 61 genes.
The model assigns no subsystems; reactions are grouped by the KEGG pathway of their KEGG reaction, so a group may be only a fragment of its pathway. Arrows are two-way because the pipeline did not curate directions.

1. ATP:L-aspartate 4-phosphotransferase, EC 2.7.2.4
   ATP + L-aspartate(1-) <=> 4-phosphonato-L-aspartic acid(2-) + ADP  (intracellular)
   Genes: GDIA_RS00685 [Gdia_0132] or MetaCyc_GJPS_1946_MONOMER

2. L-Aspartate-4-semialdehyde:NADP+ oxidoreductase (phosphorylating), EC 1.2.1.11
   H(+) + 4-phosphonato-L-aspartic acid(2-) + NADPH <=> L-aspartate 4-semialdehyde + NADP(+) + phosphate  (intracellular)
   Genes: GDIA_RS10630 [Gdia_2110] or MetaCyc_GJPS_1430_MONOMER

3. L-Homoserine:NAD+ oxidoreductase, EC 1.1.1.3
   H(+) + NADH(2-) + L-aspartate 4-semialdehyde <=> L-homoserine zwitterion + NAD(+)  (intracellular)
   Genes: GDIA_RS12620 [Gdia_2504]

4. ATP:L-homoserine O-phosphotransferase, EC 2.7.1.39
   H(+) + O-phosphonato-L-homoserine(2-) + ADP <=> ATP + L-homoserine zwitterion  (intracellular)
   Genes: GDIA_RS16395 [Gdia_3266] or MetaCyc_GJPS_3155_MONOMER

5. L-homoserine:NADP+ oxidoreductase, EC 1.1.1.3
   H(+) + L-aspartate 4-semialdehyde + NADPH <=> L-homoserine zwitterion + NADP(+)  (intracellular)
   Genes: GDIA_RS12620 [Gdia_2504] or MetaCyc_GJPS_1051_MONOMER

6. D-Glycerate:NADP+ 2-oxidoreductase, EC 1.1.1.79, 1.1.1.81, 1.1.1.92
   H(+) + 3-hydroxypyruvate + NADPH <=> D-glycerate + NADP(+)  (intracellular)
   Genes: GDIA_RS07930 [Gdia_1589] or GDIA_RS10940 [Gdia_2170]

7. ATP:(R)-glycerate 3-phosphotransferase, EC 2.7.1.31
   H(+) + 3-phospho-D-glycerate + ADP <=> D-glycerate + ATP  (intracellular)
   Genes: GDIA_RS06885 [Gdia_1380] or MetaCyc_GJPS_632_MONOMER

8. D-Glycerate:NAD+ 2-oxidoreductase, EC 1.1.1.26, 1.1.1.29, 1.1.1.79, 1.1.1.81
   H(+) + NADH(2-) + 3-hydroxypyruvate <=> D-glycerate + NAD(+)  (intracellular)
   Genes: GDIA_RS07930 [Gdia_1589] or GDIA_RS10940 [Gdia_2170]

9. ATP:(R)-glycerate 2-phosphotransferase, EC 2.7.1.165, 2.7.1.31
   H(+) + 2-phospho-D-glycerate + ADP <=> D-glycerate + ATP  (intracellular)
   Genes: MetaCyc_GJPS_632_MONOMER

10. 3-Phospho-D-glycerate:NAD+ 2-oxidoreductase, EC 1.1.1.95
   H(+) + NADH(2-) + 3-phospho-hydroxypyruvate <=> 3-phospho-D-glycerate + NAD(+)  (intracellular)
   Genes: serA [Gdia_0098] or GDIA_RS11500 [Gdia_2280] or MetaCyc_GJPS_218_MONOMER or MetaCyc_GJPS_1497_MONOMER or MetaCyc_GJPS_1910_MONOMER

11. 2-Phospho-D-glycerate 2,3-phosphomutase, EC 5.4.2.1, 5.4.2.4
   3-phospho-D-glycerate <=> 2-phospho-D-glycerate  (intracellular)
   Genes: GDIA_RS05410 [Gdia_1088] or gpmI [Gdia_3023] or MetaCyc_GJPS_36_MONOMER or MetaCyc_GJPS_670_MONOMER or MetaCyc_GJPS_946_MONOMER or MetaCyc_GJPS_1865_MONOMER or MetaCyc_GJPS_3406_MONOMER

12. dihydrolipoylprotein:NAD+ oxidoreductase, EC 1.8.1.4
   H(+) + NADH(2-) + lipoylprotein <=> dihydrolipoylprotein + NAD(+)  (intracellular)
   Genes: lpdA [Gdia_0164] or lpdA [Gdia_2120]

13. S-aminomethyldihydrolipoylprotein:(6S)-tetrahydrofolate aminomethyltransferase (ammonia-forming), EC 2.1.2.10
   NH4(+) + dihydrolipoylprotein + (6R)-5,10-methylenetetrahydrofolate <=> (6S)-5,6,7,8-tetrahydrofolate + S(8)-aminomethyldihydrolipoylprotein  (intracellular)
   Genes: gcvT [Gdia_0534] or glyA [Gdia_3354]

14. glycine:lipoylprotein oxidoreductase (decarboxylating and acceptor-aminomethylating), EC 1.4.4.2
   CO(2) + S(8)-aminomethyldihydrolipoylprotein <=> glycine + lipoylprotein  (intracellular)
   Genes: gcvP [Gdia_0532]

15. L-Allothreonine acetaldehyde-lyase, EC 4.1.2.48, 4.1.2.49, 4.1.2.5
   glycine + acetaldehyde <=> L-allothreonine zwitterion  (intracellular)
   Genes: GDIA_RS03340 [Gdia_0678] or GDIA_RS10150 [Gdia_2014] or MetaCyc_GJPS_2469_MONOMER

16. 5,10-Methylenetetrahydrofolate:glycine hydroxymethyltransferase, EC 2.1.2.1
   (6R)-5,10-methylenetetrahydrofolate + H2O + glycine <=> L-serine + (6S)-5,6,7,8-tetrahydrofolate  (intracellular)
   Genes: glyA [Gdia_3354] or gcvT [Gdia_0534] or MetaCyc_GJPS_1326_MONOMER or MetaCyc_GJPS_3062_MONOMER

17. O-phospho-L-serine phosphohydrolase, EC 3.1.3.2, 3.1.3.26, 3.1.3.3, 3.1.3.8
   H2O + O-phospho-L-serine <=> L-serine + phosphate  (intracellular)
   Genes: serB [Gdia_1777] or MetaCyc_GJPS_20_MONOMER

18. L-serine ammonia-lyase, EC 4.2.1.13, 4.3.1.15, 4.3.1.17, 4.3.1.19
   NH4(+) + pyruvate <=> L-serine  (intracellular)
   Genes: GDIA_RS11060 [Gdia_2194] or GDIA_RS15190 [Gdia_3029] or MetaCyc_GJPS_1521_MONOMER

19. CDP-diacylglycerol:L-serine 3-phosphatidyltransferase, EC 2.7.8.8
   H(+) + CMP + 3-sn-phosphatidyl-L-serine <=> a CDP-diacylglycerol + L-serine  (intracellular)
   Genes: GDIA_RS15345 [Gdia_3061] or MetaCyc_GJPS_637_MONOMER or MetaCyc_GJPS_3368_MONOMER

20. L-serine hydro-lyase [adding 1-C-(indol-3-yl)glycerol 3-phosphate; L-tryptophan and glyceraldehyde-3-phosphate-forming], EC 4.2.1.20
   H2O + D-glyceraldehyde 3-phosphate + L-tryptophan zwitterion <=> L-serine + (1S,2R)-1-C-(indol-3-yl)glycerol 3-phosphate(2-)  (intracellular)
   Genes: trpA [Gdia_1965] or trpB [Gdia_1966] or MetaCyc_GJPS_1277_MONOMER

21. L-Serine:glyoxylate aminotransferase, EC 2.6.1.45
   L-serine + glyoxylate <=> glycine + 3-hydroxypyruvate  (intracellular)
   Genes: glyA [Gdia_3354] or MetaCyc_GJPS_2031_MONOMER

22. L-threonine acetaldehyde-lyase (glycine-forming), EC 4.1.2.48, 4.1.2.5
   glycine + acetaldehyde <=> L-threonine zwitterion  (intracellular)
   Genes: GDIA_RS03340 [Gdia_0678] or GDIA_RS10150 [Gdia_2014] or MetaCyc_GJPS_1326_MONOMER or MetaCyc_GJPS_2469_MONOMER

23. L-threonine ammonia-lyase (2-oxobutanoate-forming), EC 4.3.1.19
   NH4(+) + 2-oxobutanoate <=> L-threonine zwitterion  (intracellular)
   Genes: GDIA_RS15190 [Gdia_3029] or MetaCyc_GJPS_1521_MONOMER or MetaCyc_GJPS_3400_MONOMER

24. O-phospho-L-homoserine phosphate-lyase (adding water;L-threonine-forming), EC 4.2.3.1, 4.2.99.2
   O-phosphonato-L-homoserine(2-) + H2O <=> L-threonine zwitterion + phosphate  (intracellular)
   Genes: thrC [Gdia_0308] or MetaCyc_GJPS_2125_MONOMER

25. L-threonine:NAD+ oxidoreductase, EC 1.1.1.103
   2 H(+) + NADH(2-) + L-2-amino-3-oxobutanoate <=> L-threonine zwitterion + NAD(+)  (intracellular)
   Genes: MetaCyc_GJPS_1551_MONOMER

26. succinyl-CoA:glycine C-succinyltransferase (decarboxylating), EC 2.3.1.37
   H(+) + glycine + succinyl-CoA(5-) <=> CoA + CO(2) + 5-aminolevulinate  (intracellular)
   Genes: hemA [Gdia_0516]

27. Acetyl-CoA:glycine C-acetyltransferase, EC 2.3.1.29, 2.3.1.37
   H(+) + CoA + L-2-amino-3-oxobutanoate <=> acetyl-CoA(4-) + glycine  (intracellular)
   Genes: MetaCyc_GJPS_2438_MONOMER or MetaCyc_GJPS_2975_MONOMER

28. L-Serine:pyruvate aminotransferase, EC 2.6.1.51
   pyruvate + L-serine <=> L-alanine zwitterion + 3-hydroxypyruvate  (intracellular)
   Genes: MetaCyc_GJPS_2031_MONOMER or MetaCyc_GJPS_2742_MONOMER

29. L-serine hydro-lyase (adding homocysteine; L-cystathionine-forming), EC 4.2.1.22
   H2O + L-cystathionine dizwitterion <=> homocysteine zwitterion + L-serine  (intracellular)
   Genes: MetaCyc_GJPS_747_MONOMER or MetaCyc_GJPS_1504_MONOMER or MetaCyc_GJPS_2499_MONOMER

30. Trimethylaminoacetate:L-homosysteine S-methyltransferase, EC 2.1.1.5
   homocysteine zwitterion + betaine <=> N,N-dimethylglycine zwitterion + L-methionine zwitterion  (intracellular)
   Genes: metE [Gdia_0807] or metH [Gdia_2881]

31. 3-Phosphoserine:2-oxoglutarate aminotransferase, EC 2.6.1.52
   2-oxoglutarate + O-phospho-L-serine <=> 3-phospho-hydroxypyruvate + L-glutamate  (intracellular)
   Genes: GDIA_RS02405 [Gdia_0477] or MetaCyc_GJPS_2296_MONOMER

32. L-cystathionine cysteine-lyase (deaminating; 2-oxobutanoate-forming), EC 4.4.1.1
   H2O + L-cystathionine dizwitterion <=> NH4(+) + 2-oxobutanoate + L-cysteine zwitterion  (intracellular)
   Genes: MetaCyc_GJPS_1504_MONOMER

33. aminoacetone:oxygen oxidoreductase(deaminating), EC 1.4.3.21, 1.4.3.4
   NH4(+) + hydrogen peroxide + methylglyoxal <=> ammonioacetone + H2O + dioxygen  (intracellular)
   Genes: GDIA_RS03465 [Gdia_0704]

Genes: GDIA_RS05410, gpmI, MetaCyc_GJPS_36_MONOMER, MetaCyc_GJPS_670_MONOMER, MetaCyc_GJPS_946_MONOMER, MetaCyc_GJPS_1865_MONOMER, MetaCyc_GJPS_3406_MONOMER, GDIA_RS06885, MetaCyc_GJPS_632_MONOMER, serA, GDIA_RS11500, MetaCyc_GJPS_218_MONOMER, MetaCyc_GJPS_1497_MONOMER, MetaCyc_GJPS_1910_MONOMER, GDIA_RS03340, GDIA_RS10150, MetaCyc_GJPS_2469_MONOMER, GDIA_RS00685, MetaCyc_GJPS_1946_MONOMER, GDIA_RS02405, MetaCyc_GJPS_2296_MONOMER, serB, MetaCyc_GJPS_20_MONOMER, glyA, gcvT, MetaCyc_GJPS_1326_MONOMER, MetaCyc_GJPS_3062_MONOMER, GDIA_RS15190, MetaCyc_GJPS_1521_MONOMER, MetaCyc_GJPS_3400_MONOMER, thrC, MetaCyc_GJPS_2125_MONOMER, GDIA_RS10630, MetaCyc_GJPS_1430_MONOMER, GDIA_RS11060, GDIA_RS16395, MetaCyc_GJPS_3155_MONOMER, gcvP, hemA, GDIA_RS12620, MetaCyc_GJPS_1051_MONOMER, GDIA_RS03465, GDIA_RS07930, GDIA_RS10940, lpdA, GDIA_RS15345, MetaCyc_GJPS_637_MONOMER, MetaCyc_GJPS_3368_MONOMER, trpA, trpB, MetaCyc_GJPS_1277_MONOMER, metE, metH, MetaCyc_GJPS_2031_MONOMER, MetaCyc_GJPS_2742_MONOMER, MetaCyc_GJPS_2438_MONOMER, MetaCyc_GJPS_2975_MONOMER, MetaCyc_GJPS_747_MONOMER, MetaCyc_GJPS_1504_MONOMER, MetaCyc_GJPS_2499_MONOMER, MetaCyc_GJPS_1551_MONOMER